A KEGG organism pathway
Organism: Allobosea sp. NBC_00550 (Prokaryotes > Bacteria > Alphaproteobacteria > Allobosea)
Derived from the reference map by orthology, which does not show that the pathway is active here.
Only part of this genome's gene assignments is listed here.

[Reactions]
* Nicotinate D-ribonucleotide <=> Deamino-NAD+. ATP + Nicotinate D-ribonucleotide <=> Diphosphate + Deamino-NAD+ (R03005, EC 2.7.7.18). Catalysed by nicotinate-nucleotide adenylyltransferase: NWE53_21495.
* Succinate semialdehyde => Succinate. Succinate semialdehyde + NAD+ + H2O <=> Succinate + NADH + H+ (R00713, EC 1.2.1.16). Catalysed by succinate-semialdehyde dehydrogenase / glutarate-semialdehyde dehydrogenase: NWE53_28355.
* Succinate semialdehyde => Succinate. Succinate semialdehyde + NADP+ + H2O <=> Succinate + NADPH + H+ (R00714, EC 1.2.1.16, 1.2.1.79). Catalysed by succinate-semialdehyde dehydrogenase / glutarate-semialdehyde dehydrogenase: NWE53_28355.
* 2,3-Dimethylmaleate => (2R,3S)-2,3-Dimethylmalate. 2,3-Dimethylmaleate + H2O <=> (2R,3S)-2,3-Dimethylmalate (R03069, EC 4.2.1.85). Catalysed by dimethylmaleate hydratase small subunit: NWE53_12565.
* Nicotinate D-ribonucleotide <=> Nicotinate. Nicotinate D-ribonucleotide + Diphosphate + ADP + Orthophosphate <=> Nicotinate + 5-Phospho-alpha-D-ribose 1-diphosphate + ATP + H2O + H+ (R01724, EC 6.3.4.21). Catalysed by nicotinate phosphoribosyltransferase: pncB (NWE53_07990).
* Deamino-NAD+ => Nicotinate D-ribonucleotide. Deamino-NAD+ + H2O <=> AMP + Nicotinate D-ribonucleotide (R03004, EC 3.6.1.22, 3.6.1.9). Catalysed by NAD+ diphosphatase: nudC (NWE53_25110); nucleoside triphosphate diphosphatase: mazG (NWE53_06040).
* Nicotinamide => Nicotinate. Nicotinamide + H2O <=> Nicotinate + Ammonia (R01268, EC 3.5.1.19). Catalysed by nicotinamidase/pyrazinamidase: pncA (NWE53_06630).
* NAD+ => Nicotinamide D-ribonucleotide. NAD+ + H2O <=> AMP + Nicotinamide D-ribonucleotide (R00103, EC 3.6.1.22, 3.6.1.9). Catalysed by NAD+ diphosphatase: nudC; nucleoside triphosphate diphosphatase: mazG.
* Nicotinamide D-ribonucleotide <=> NAD+. ATP + Nicotinamide D-ribonucleotide <=> Diphosphate + NAD+ (R00137, EC 2.7.7.18). Catalysed by nicotinate-nucleotide adenylyltransferase: NWE53_21495.

Name of this pathway: Nicotinate and nicotinamide metabolism - Allobosea sp. NBC_00550
KEGG pathway bow00760
Class: Metabolism > Metabolism of cofactors and vitamins
